Lactobacillus jensenii 115-3-CHN (Tjmoutinho/Lactobacillus): Fatty Acid Degradation
Organism: Lactobacillus jensenii
3 reactions and 6 genes.
The model file names no subsystems; reactions are grouped by the subsystem or pathway that their identifiers have in BiGG, VMH, KEGG or MetaCyc, so a group may be only a fragment of its pathway.

- NAD + (S)-3-Hydroxybutyryl-CoA ⇌ NADH + H+ + Acetoacetyl-CoA in the cytosol. (S)-3-Hydroxybutanoyl-CoA:NAD+ oxidoreductase (EC 1.1.1.211, 1.1.1.35), encoded by 575605_._3_._peg_._1308 or 575605_._3_._peg_._1308.
- 2 Acetyl-CoA ⇌ CoA + Acetoacetyl-CoA in the cytosol. Acetyl-CoA:acetyl-CoA C-acetyltransferase (EC 2.3.1.9), encoded by 575605_._3_._peg_._509 or 575605_._3_._peg_._509.
- NAD + 1-Alcohol ⇌ NADH + H+ + RCHO in the cytosol. primary_alcohol:NAD+ oxidoreductase (EC 1.1.1.1, 1.1.1.71), encoded by 575605_._3_._peg_._557 or 575605_._3_._peg_._558 or 575605_._3_._peg_._559 or 575605_._3_._peg_._750.